One subsystem of KBase model GCF_000015665.1, a genome-scale metabolic model of Prochlorococcus marinus str. MIT 9515: 3 reactions and 2 genes.
The model file names no subsystems; reactions are grouped by the subsystem or pathway that their identifiers have in BiGG, VMH, KEGG or MetaCyc, so a group may be only a fragment of its pathway.

- L-Aspartate + H+ → CO2 + beta-Alanine in the cytosol. L-aspartate 1-carboxy-lyase (beta-alanine-forming) (EC 4.1.1.11, 4.1.1.15), no gene assigned.
- NADH + 2 H+ + beta-Alanine ⇌ H2O + NAD + 3-Aminopropanal in the cytosol. 3-aminopropanal:NAD+ oxidoreductase (EC 1.2.1.-, 1.2.1.19, 1.2.1.3), encoded by P9515_RS01835.
- ATP + beta-Alanine + Pantoate → PPi + AMP + 2 H+ + PAN in the cytosol. (R)-Pantoate:beta-alanine ligase (AMP-forming) (EC 6.3.2.1), encoded by P9515_RS08515.

Genes: P9515_RS01835, P9515_RS08515

Subsystem: beta-Alanine metabolism